benzimidazolyl adenosylcobamide biosynthesis from adenosylcobinamide-GDP in an organism or community that the file does not name
Subsystem of R_gnavus (DriesClose/Validation-PaRMMoSaHN), a genome-scale metabolic model of an organism or community that the file does not name. It holds 6 reactions and 2 genes.

- Nicotinate ribonucleotide + Dimethylbenzimidazole <-> H+ + Niacin + alpha-Ribazole 5'-phosphate in the cytosol. Nicotinate-nucleotide:dimethylbenzimidazole phospho-D-ribosyltransferase (EC 2.4.2.21), encoded by BPNJPA_05180.
- H2O + alpha-Ribazole 5'-phosphate -> Phosphate + alpha-Ribazole in the cytosol. alpha-ribazole 5-phosphate phosphatase (EC 3.1.3.73), no gene assigned.
- alpha-Ribazole + Adenosylcobinamide-GDP <-> H+ + GMP + Calomide in the cytosol. Adenosylcobalamin 5'-phosphate synthase (EC 2.7.8.26), encoded by BPNJPA_05185.
- Nicotinate ribonucleotide + 5-hydroxybenzimidazole -> H+ + Niacin + N1-(5-Phospho-alpha-D-ribosyl)-5-hydroxybenzimidazole in the cytosol. Nicotinate-nucleotide 5-hydroxybenzimidazole phosphoribosyltransferase (EC 2.4.2.21), encoded by BPNJPA_05180.
- Adenosylcobinamide-GDP + N1-(5-Phospho-alpha-D-ribosyl)-5-hydroxybenzimidazole -> H+ + GMP + Coalpha-[alpha-(5-hydroxybenzimidazolyl)]-Cobeta-adenosylcobamide 5'-phosphate in the cytosol. adenosylcobinamide-GDP ribazoletransferase (EC 2.7.8.26), encoded by BPNJPA_05185.
- H2O + Coalpha-[alpha-(5-hydroxybenzimidazolyl)]-Cobeta-adenosylcobamide 5'-phosphate -> Phosphate + Coalpha-[alpha-(5-hydroxybenzimidazolyl)]-Cobeta-adenosylcobamide in the cytosol. adenosylcobalamin/?-ribazole phosphatase (EC 3.1.3.73), no gene assigned.

Genes: BPNJPA_05180, BPNJPA_05185